One subsystem of output_orthofinder_from_HS (PaulineGHG/aucomana), a genome-scale metabolic model of an organism or community that the file does not name: 3 reactions and 5 genes.

- L-xylulose + ATP -> H+ + L-xylulose 5-phosphate + ADP in the cytosol. cryptic L-xylulose kinase, encoded by EC042_3886.
- L-xylulose 5-phosphate -> L-ribulose 5-phosphate in the cytosol. L-ribulose-5-phosphate 3-epimerase, encoded by EC042_3888.
- L-ribulose 5-phosphate <-> D-xylulose 5-phosphate in the cytosol. L-ribulose-5-phosphate 4-epimerase, encoded by (EC042_0064) or (EC042_3889) or (EC042_4680).

Genes: EC042_3888, EC042_3886, EC042_0064, EC042_3889, EC042_4680

Subsystem: L-lyxose degradation